Miscellaneous in Homo sapiens
Subsystem of reconA (resendislab/Modeling_Heterogeneity_Cancer_Metabolism_MICOM), a genome-scale metabolic model of Homo sapiens. It holds 4 reactions and 13 genes.

1. catalase A, peroxisomal, EC 1.11.1.6
   2 hydrogen peroxide => dioxygen + 2 H2O  (peroxisome)
   Genes: CAT [HGNC:1516]
   Evidence: PMID 18634816, 18634817

2. decaprenyl synthase, EC 2.5.1.91
   7 isopentenyl diphosphate(3-) + 2-trans,6-trans-farnesyl diphosphate(3-) => 7 diphosphate(3-) + all trans Decaprenyl diphosphate  (cytoplasm)
   Evidence: PMID 10586494, 16262699
   Note: by analogy to other dimethyl transferase rxns. See PMID: 10586494, human interemidate (from C15 ->C50) not explicitly determined yet, however it is known to occur since this pathway is essential in Q10 synthesis. For human metabolism: may be associated w/ GeneID: 23590 TPRT - recheck lit in future IT and NJ

3. carboxylic acid dissociation, EC 4.2.1.1
   H2O + CO2 <=> H+ + hydrogencarbonate  (cytoplasm)
   Genes: CA1 [HGNC:1368] or CA12 [HGNC:1371] or CA14 [HGNC:1372] or CA2 [HGNC:1373] or CA3 [HGNC:1374] or CA4 [HGNC:1375] or CA6 [HGNC:1380] or CA7 [HGNC:1381] or CA9 [HGNC:1383] or CA13 [HGNC:14914]
   Evidence: PMID 11101628, 11172051, 11676494, 14600151, 7574487

4. carboxylic acid dissociation, EC 4.2.1.1
   H2O + CO2 <=> H+ + hydrogencarbonate  (mitochondrion)
   Genes: CA5A [HGNC:1377] or CA5B [HGNC:1378]
   Evidence: PMID 10677517

Genes: CAT, CA1, CA12, CA14, CA2, CA3, CA4, CA6, CA7, CA9, CA13, CA5A, CA5B